SRR9275155.asm1 (Gibbons-Lab/2021_microbiome_course_data): Other Amino Acid Metabolism
Organism: an organism or community that the file does not name
3 reactions and 2 genes.
The model file names no subsystems; reactions are grouped by the subsystem or pathway that their identifiers have in BiGG, VMH, KEGG or MetaCyc, so a group may be only a fragment of its pathway.

- Acetamide + H2O → Acetate + Ammonium in the cytosol. Amidase (EC 3.5.1.4), encoded by k141_154_54.
- Choline + NAD+ → Betaine aldehyde + H+ + NADH in the cytosol. Choline dehydrogenase (EC 1.1.1.1), encoded by k141_92_26.
- H+ + Ammonium hydroxide ⇌ H2O + Ammonium in the cytosol. NH4OH dissociation, no gene assigned.